One subsystem of AGORA2 Escherichia coli 96 0497, a genome-scale metabolic model of Escherichia coli 96 0497, version 2.01: 6 reactions and 2 genes.

1. 7-alpha-hydroxysteroid dehydrogenase
   Cholate + NAD+ <-> 3alpha,12alpha-Dihydroxy-7-oxo-5beta-cholanate + H+ + NADH  (cytosol)

2. 7-alpha hydroxysteroid dehydrogenase, NAD+ dependent, cholate specific, periplasmatic
   Cholate [periplasm] + NAD+ [cytosol] <-> 3alpha,12alpha-Dihydroxy-7-oxo-5beta-cholanate [periplasm] + H+ [cytosol] + NADH [cytosol]

3. 7-alpha hydroxysteroid dehydrogenase, NAD+ dependent, chenodeoxycholate specific, periplasmatic
   chenodeoxycholate [periplasm] + NAD+ [cytosol] <-> 7-Dehydrochenodeoxycholate [periplasm] + H+ [cytosol] + NADH [cytosol]

4. Glycodeoxycholate hydrolysis by bile salt hydrolase (EC 3.5.1.24), periplasmatic
   Glycodeoxycholic Acid + H2O -> deoxycholic acid + Glycine + H+  (periplasm)

5. rxn03289
   3alpha,7alpha,12alpha,24-Tetrahydroxy-5beta-cholestanoyl-CoA + NAD+ <-> 3alpha,7alpha,12alpha-trihydroxy-24-oxo-5beta-cholestan-26-oyl-CoA(4-) + H+ + NADH  (cytosol)
   Genes: EC960497_RS03580 or EC960497_RS11180

6. Taurodeoxycholate hydrolysis by bile salt hydrolase (EC 3.5.1.24), periplasmatic
   H2O + Taurodeoxycholic acid -> deoxycholic acid + Taurine  (periplasm)

Subsystem: Bile acid metabolism